AGORA2 Lactobacillus plantarum IPLA88: Aminobenzoate degradation
Organism: Lactobacillus plantarum IPLA88
5 reactions and 5 genes.
Reactions are grouped by the subsystem they have in other AGORA2 strains.

reaction | equation | compartment | EC | gene rule | PMID
4-Nitrophenyl phosphate phosphohydrolase | 4-nitrophenyl phosphate(2-) + H2O -> H+ + phosphate + 4-Hydroxynitrobenzene, p-Nitrophenol | cytoplasm | 3.1.3.1, 3.1.3.2, 3.1.3.41 | WP_003641685.1 | -
4-aminobenzoate,NADPH:oxygen oxidoreductase (1-hydroxylating, decarboxylating) | 4-Aminobenzoate + 2 H+ + NADPH + O2 -> 4-Aminophenol + CO2 + H2O + NADP+ | cytoplasm | - | L103_RS05230 | -
4-aminobenzoate,NADH:oxygen oxidoreductase (1-hydroxylating, decarboxylating) | 4-Aminobenzoate + 2 H+ + NADH + O2 -> 4-Aminophenol + CO2 + H2O + NAD+ | cytoplasm | - | L103_RS05230 | -
Aryl dialkyl phosphate hydrolase | Aryl dialkyl phosphate + H2O <-> Dialkyl phosphate + H+ + Phenol | cytoplasm | - | WP_013355242.1 or L103_RS00190 | -
Acylamide aminohydrolase | Benzamide + H2O -> benzoate + Ammonium | cytoplasm | 3.5.1.4 | L103_RS09815 | -

Genes: WP_003641685.1, L103_RS05230, WP_013355242.1, L103_RS00190, L103_RS09815